Ascorbate and aldarate metabolism - Bacillus anthracis Ames Ancestor
KEGG pathway bar00053
Organism: Bacillus anthracis Ames Ancestor (Prokaryotes > Bacteria > Bacilli > Bacillus)
Projected from a reference pathway through KEGG orthologs, so not all of it need apply to this organism.
Class: Metabolism > Carbohydrate metabolism

Reactions
UDP-glucose => UDP-glucuronate. UDP-glucose + H2O + 2 NAD+ <=> UDP-glucuronate + 2 NADH + 2 H+ (R00286, EC 1.1.1.22). Catalysed by UDPglucose 6-dehydrogenase: GBAA_pXO1_0130, ugd (GBAA_5434).
L-Galactose => L-Galactono-1,4-lactone. L-Galactose + NAD+ <=> L-Galactono-1,4-lactone + NADH + H+ (R07675, EC 1.1.1.122). Catalysed by D-threo-aldose 1-dehydrogenase: GBAA_3463, GBAA_5079.
D-Glucuronolactone <=> D-Glucarate. D-Glucuronolactone + NAD+ + 2 H2O <=> D-Glucarate + NADH + H+ (R02957, EC 1.2.1.3). Catalysed by aldehyde dehydrogenase (NAD+): dhaS (GBAA_3609), GBAA_2831, GBAA_1296.
2,5-Dioxopentanoate <=> 2-Oxoglutarate. 2,5-Dioxopentanoate + NADP+ + H2O <=> 2-Oxoglutarate + NADPH + H+ (R00264, EC 1.2.1.3). Catalysed by aldehyde dehydrogenase (NAD+): dhaS, GBAA_2831, GBAA_1296.
